Bacillus subtilis subsp. subtilis str. 168_GCF_000009045.1.seed (wupeng1998/PEAR): D-Alanine metabolism
Organism: Bacillus subtilis subsp. subtilis str. 168
3 reactions and 4 genes.
The model file names no subsystems; reactions are grouped by the subsystem or pathway that their identifiers have in BiGG, VMH, KEGG or MetaCyc, so a group may be only a fragment of its pathway.

1. alanine racemase, EC 5.1.1.1
   L-Alanine <-> D-Alanine  (cytosol)
   Genes: alrA [NP_388345.1] or alrB [NP_389646.1]

2. D-Alanine:2-oxoglutarate aminotransferase, EC 2.6.1.21
   2-Oxoglutarate + D-Alanine <-> Pyruvate + D-Glutamate  (cytosol)
   Genes: dat [NP_388848.1]

3. D-AlanineD-Alanine ligase (ADP-forming), EC 6.3.2.4
   ATP + 2 D-Alanine -> ADP + Phosphate + H+ + Ala-Ala  (cytosol)
   Genes: ddlA [NP_388337.1]

Genes: dat, alrA, alrB, ddlA